One subsystem of 102611.3 (emmamglass/PATHGENN), a genome-scale metabolic model of Helicobacter pylori J166: 3 reactions and 2 genes.
The model file names no subsystems; reactions are grouped by the subsystem or pathway that their identifiers have in BiGG, VMH, KEGG or MetaCyc, so a group may be only a fragment of its pathway.
The model names genes by KEGG entries, such as mgos:DIU38_022170. These are probably homologs, not this organism's own genes.

1. 3'-Phospho-5'-Adenylyl Sulfate 3'-Phosphohydrolase, EC 3.1.3.7
   H2O + 3-phosphoadenylylsulfate -> Phosphate + APS  (cytosol)
   Genes: mgos:DIU38_022170

2. dimethyl sulfide:menaquinone oxidoreductase, EC 1.8.5.3
   Methyl sulfide + H2O + mql7 <-> DMSO + Menaquinol  (cytosol)
   Genes: baci:B1NLA3E_19170

3. L-Homocysteine Hydrogen-Sulfide-Lyase (Deaminating; 2-Oxobutanoate-Forming), EC 4.4.1.2
   H2O + Homocysteine -> NH3 + H+ + 2-Oxobutyrate + H2S  (cytosol)

Subsystem: Sulfur metabolism